# C5-Branched dibasic acid metabolism - Enterobacter hormaechei subsp. hoffmannii ECR091
KEGG pathway eclc00660
Organism: Enterobacter hormaechei subsp. hoffmannii ECR091 (Prokaryotes > Bacteria > Enterobacteria > Enterobacter)
Projected from a reference pathway through KEGG orthologs, so not all of it need apply to this organism.
Class: Metabolism > Carbohydrate metabolism

## Isoleucine biosynthesis, pyruvate => 2-oxobutanoate (module M00535, partly present)
(1) Pyruvate => (R)-2-Methylmalate. Reaction R07399. No gene is listed for this step.
(2) (R)-2-Methylmalate <=> 2-Methylmaleate. (R)-2-Methylmalate <=> 2-Methylmaleate + H2O (R03896, EC 4.2.1.35). Catalysed by 3-isopropylmalate/(R)-2-methylmalate dehydratase large subunit: ECR091_03565; 3-isopropylmalate/(R)-2-methylmalate dehydratase small subunit: leuD (ECR091_03560).
(3) 2-Methylmaleate <=> D-erythro-3-Methylmalate. 2-Methylmaleate + H2O <=> D-erythro-3-Methylmalate (R03898, EC 4.2.1.35). Catalysed by 3-isopropylmalate/(R)-2-methylmalate dehydratase large subunit: ECR091_03565; 3-isopropylmalate/(R)-2-methylmalate dehydratase small subunit: leuD.
(4) D-erythro-3-Methylmalate <=> 2-Oxobutanoate. 2-Oxobutanoate + CO2 + NADH + H+ <=> D-erythro-3-Methylmalate + NAD+ (R00994, EC 1.1.1.85). Catalysed by 3-isopropylmalate dehydrogenase: ECR091_03570.

## Further reactions
- Pyruvate => (S)-2-Acetolactate. (S)-2-Acetolactate + CO2 <=> 2 Pyruvate (R00226, EC 2.2.1.6). Catalysed by acetolactate synthase I/II/III large subunit: ECR091_00375, ECR091_03585, ECR091_05660, ECR091_17880, ECR091_21300; acetolactate synthase I/III small subunit: ECR091_00380, ilvH (ECR091_03590); acetolactate synthase II small subunit: ilvM (ECR091_21295).
- (S)-2-Acetolactate => (R)-Acetoin. (S)-2-Acetolactate <=> (R)-Acetoin + CO2 (R02948, EC 4.1.1.5). Catalysed by acetolactate decarboxylase: ECR091_05655.
- Itaconate <=> Itaconyl-CoA. ATP + Itaconate + CoA <=> ADP + Orthophosphate + Itaconyl-CoA (R02404, EC 6.2.1.5). Catalysed by succinyl-CoA synthetase alpha subunit: ECR091_06395; succinyl-CoA synthetase beta subunit: sucC (ECR091_06390).

## Compounds on the reference map, across all species
Pyruvate; Acetyl-CoA; L-Glutamate; 2-Oxoglutarate; Acetate; Glyoxylate; Propanoyl-CoA; 2-Oxobutanoate; cis-Aconitate; Itaconate; Itaconyl-CoA; 4-Methylene-L-glutamate; (R)-Acetoin; (3S)-Citramalyl-CoA; 4-Methylene-L-glutamine; Mesaconate; 2-Methylmaleate; trans-Aconitate; (R)-2-Methylmalate; (S)-2-Methylmalate; 2-Hydroxyglutarate; Propanoyl phosphate; L-threo-3-Methylaspartate; (S)-2-Acetolactate; L-erythro-3-Methylmalyl-CoA; 2-Methylfumaryl-CoA; L-threo-3-Methylmalate; Methyloxaloacetate; D-threo-3-Methylmalate; D-erythro-3-Methylmalate; Parapyruvate; 4-Hydroxy-4-methylglutamate; 4-Methylene-2-oxoglutarate; 4-Methyl-L-glutamate; 2-Hydroxyparaconate

## Related pathways
- Glycolysis / Gluconeogenesis; Citrate cycle (TCA cycle); Alanine, aspartate and glutamate metabolism; Valine, leucine and isoleucine biosynthesis; Pyruvate metabolism; Propanoate metabolism; Nicotinate and nicotinamide metabolism
